A KEGG organism pathway
Organism: Rickettsia prowazekii Rp22 (Prokaryotes > Bacteria > Alphaproteobacteria > Rickettsia)
Derived from the reference map by orthology, which does not show that the pathway is active here.

[Reactions]
* Thiamin diphosphate => Thiamin triphosphate. Thiamin diphosphate + ADP <=> Thiamin triphosphate + AMP (R11319, EC 2.7.4.3). Catalysed by adenylate kinase: adk (rpr22_CDS617).
* [Enzyme]-cysteine + L-Cysteine => [Enzyme]-S-sulfanylcysteine. [Enzyme]-cysteine + L-Cysteine <=> [Enzyme]-S-sulfanylcysteine + L-Alanine (R07460, EC 2.8.1.7). Catalysed by cysteine desulfurase: iscS (rpr22_CDS473), spl1 (rpr22_CDS474).

The pathway described above: Thiamine metabolism - Rickettsia prowazekii Rp22
KEGG pathway rpq00730
Class: Metabolism > Metabolism of cofactors and vitamins
